Cardiolipin Biosynthesis CL(10:0/10:0/16:1(9Z)/30:0) (SMP0002782, PW003580)

Organism: Saccharomyces cerevisiae
Category: Metabolite Pathway / Metabolic

Description:
The biosynthesis of cardiolipin (CL) begins in the endoplasmic reticulum. Glycerone phosphate interacts with an NADPH resulting in the release of NADP and glycerol 3-phosphate. Glycerol 3-phosphate reacts with glycerol-3-phosphate O-acyltransferase resulting in the release of 1-acyl-sn-glycerol 3-phosphate (lysophosphatidic acid or LysoPA). The resulting compound reacts with an acyl-CoA via lysophosphatidate acyltransferase, resulting in the release of a phosphatidic acid (PA or 1,2-diacyl-sn-glycerol 3-phosphate). Phosphatidic acid is transported to the mitochondrial outer membrane. Once in, it gets transported into the mitochondrial inner membrane. The phosphatidic acid reacts with cytidine triphosphate through a phosphatidate cytidyltransferase resulting in the release of a CDP-diacylglycerol (CDP-DG). The resulting compound reacts with a glycerol 3-phosphate through a CDP-diacylglycerol-glycerol-3-phosphate 3-phosphatidyltransferase resulting in the release of cytidine monophosphate and phosphatidylglycerophosphate (PGP). PGP reacts with phosphatidylglycerophosphatase GEP4 resulting in the release of phosphatidylglycerol (PG). PG reacts with a CDP-DG through a cardiolipin synthase resulting in the release of CL and cytidine monophosphate. Cardiolipin remodelling begins with the removal of an acyl chain to form 1-monolysocardiolipin (1-MLCL) via the lipase Cld1p. This is followed by the enzyme Taz1p transferring an acyl chain from a phospholipid (e.g. phosphatidylcholine) to reform cardiolipin.

Proteins:
Glycerol-3-phosphate O-acyltransferase 2 (GPT2, P36148); Glycerol-3-phosphate O-acyltransferase 1 (SCT1, P32784); acyl-CoA:lyso-phospholipid acyltransferase (ALE1, Q08548); Probable 1-acyl-sn-glycerol-3-phosphate acyltransferase (SLC1, P33333); Lipase 4 (TGL4, P36165); Lysophosphatidic acid:oleoyl-CoA acyltransferase 1 (LOA1, Q06508); Lipase 5 (TGL5, Q12043); CDP-diacylglycerol--glycerol-3-phosphate 3-phosphatidyltransferase (PGS1, P25578); Phosphatidate cytidylyltransferase, mitochondrial (TAM41, P53230); Phosphatidylglycerophosphatase GEP4, mitochondrial (GEP4, P38812); Protein UPS1, mitochondrial (UPS1, Q05776); Mitochondrial distribution and morphology protein 34 (MDM34, P53083); Phosphatidate cytidylyltransferase (CDS1, P38221); Mitochondrial distribution and morphology protein 35 (MDM35, O60200); Maintenance of mitochondrial morphology protein 1 (MMM1, P41800); Mitochondrial distribution and morphology protein 10 (MDM10, P18409); Mitochondrial distribution and morphology protein 12 (MDM12, Q92328); Cardiolipin synthase (CMP-forming) (CRD1, Q07560); lipase Cldp1 (CENPK1137D_3078, N1P9W4); transacylase Taz1p (CENPK1137D_1833, N1NWI7)

Metabolites:
(2E)-Hexadecenoyl-CoA; 1-MLCL(0:0/10:0/10:0/16:1(9Z)); 1-palmitoylglycerol 3-phosphate; 2-MLCL(10:0/10:0/16:1(9Z)/0:0); CDP-DG(10:0/10:0); CDP-DG(16:1(9Z)/30:0); CL(10:0/10:0/16:1(9Z)/30:0); Coenzyme A; Cytidine monophosphate; Cytidine triphosphate; Glycerol 3-phosphate; Glycerone phosphate; Hydrogen Ion; NADP; NADPH; PA(10:0/10:0); PG(10:0/10:0); PGP(10:0/10:0); Palmityl-CoA; Phosphate; Pyrophosphate; Water

Reactions and transport:
1. Hydrogen Ion + Glycerone phosphate + NADPH => NADP + Glycerol 3-phosphate
2. (2E)-Hexadecenoyl-CoA + Glycerol 3-phosphate => Coenzyme A + 1-palmitoylglycerol 3-phosphate; catalysed by Glycerol-3-phosphate O-acyltransferase (GPT2, SCT1)
3. Palmityl-CoA + 1-palmitoylglycerol 3-phosphate => Coenzyme A + PA(10:0/10:0); catalysed by oleoyl-CoA: lysophosphatidate acyltransferase (LOA1, ALE1, TGL4, SLC1, TGL5)
4. Transport: PA(10:0/10:0) [Mitochondrial Outer Membrane] => PA(10:0/10:0) [Inner Membrane]; transporter: Ups1/Mdm35p heterodimer (UPS1, MDM35)
5. Transport: PA(10:0/10:0) [Endoplasmic Reticulum] => PA(10:0/10:0) [Mitochondrial Outer Membrane]; transporter: ERMES COMPLEX (MMM1, MDM12, MDM10, MDM34)
6. Cytidine triphosphate + Hydrogen Ion + PA(10:0/10:0) => CDP-DG(10:0/10:0) + Pyrophosphate; catalysed by Phosphatidate cytidylyltransferase (CDS1, TAM41); EC 2.7.7.41
7. CDP-DG(10:0/10:0) + Glycerol 3-phosphate => Cytidine monophosphate + PGP(10:0/10:0) + Hydrogen Ion; catalysed by CDP-diacylglycerol--glycerol-3-phosphate 3-phosphatidyltransferase (PGS1); EC 2.7.8.5
8. PGP(10:0/10:0) + Water => PG(10:0/10:0) + Phosphate; catalysed by Phosphatidylglycerophosphatase GEP4, mitochondrial (GEP4); EC 3.1.3.27
9. PG(10:0/10:0) + CDP-DG(16:1(9Z)/30:0) => Cytidine monophosphate + Hydrogen Ion + CL(10:0/10:0/16:1(9Z)/30:0); catalysed by Cardiolipin synthase (CMP-forming) (CRD1); EC 2.7.8.41
10. CL(10:0/10:0/16:1(9Z)/30:0) => CL(10:0/10:0/16:1(9Z)/30:0) (the change is not specified)
11. CL(10:0/10:0/16:1(9Z)/30:0) => 1-MLCL(0:0/10:0/10:0/16:1(9Z)); catalysed by lipase Cldp1 (CENPK1137D_3078)
12. 1-MLCL(0:0/10:0/10:0/16:1(9Z)) => 2-MLCL(10:0/10:0/16:1(9Z)/0:0)
13. 2-MLCL(10:0/10:0/16:1(9Z)/0:0) => 2-MLCL(10:0/10:0/16:1(9Z)/0:0) (the change is not specified)
14. 2-MLCL(10:0/10:0/16:1(9Z)/0:0) => CL(10:0/10:0/16:1(9Z)/30:0); catalysed by transacylase Taz1p (CENPK1137D_1833)

References:
PMID 8196651, PMID 7961476, PMID 15210723, PMID 7476212, PMID 8789261, PMID 9169874, PMID 11544256, PMID 8196765, PMID 24374639, PMID 7608137, PMID 1332308, PMID 8972579, PMID 8203164